Lactobacillus rhamnosus strain 870_LRHA (Tjmoutinho/Lactobacillus): Reactions with no subsystem (part 2 of 2)
Organism: Lacticaseibacillus rhamnosus
297 reactions and 226 genes.

- ATP + 1,2-Diacyl-sn-glycerol ditetradec-7-enoyl <-> ADP + 1,2-ditetradec-7-enoyl-sn-glycerol 3-phosphate in the cytosol. diacylglycerol kinase (n-C14:1) (EC 2.7.1.107), encoded by 47715__SBML_DOTlSBML_DOT__peg_._1035.
- CTP + 1,2-ditetradec-7-enoyl-sn-glycerol 3-phosphate <-> PPi + H+ + CDP-1,2-ditetradec-7-enoylglycerol in the cytosol. CDP-diacylglycerol synthetase (n-C14:1) (EC 2.7.7.41), encoded by 47715__SBML_DOTlSBML_DOT__peg_._305.
- H2S2O3 + O-Acetyl-L-serine + trdrd -> Acetate + H+ + Sulfite + L-Cysteine + trdox in the cytosol. O3-acetyl-L-serine:thiosulfate 2-amino-2-carboxyethyltransferase (reducing, L-cysteine-forming) (EC 2.5.1.47, 2.5.1.49), encoded by 47715__SBML_DOTlSBML_DOT__peg_._2733 or 47715__SBML_DOTlSBML_DOT__peg_._2734.
- Citrate <-> Acetate + Oxaloacetate in the cytosol. citrate oxaloacetate-lyase (forming acetate from the pro-S carboxymethyl group of citrate) (EC 4.1.3.6), encoded by 47715__SBML_DOTlSBML_DOT__peg_._2111 or 47715__SBML_DOTlSBML_DOT__peg_._2112 or 47715__SBML_DOTlSBML_DOT__peg_._2110.
- NADH + H+ + Menaquinone 8 -> NAD + Menaquinol 8 in the cytosol. NADH dehydrogenase (menaquinone-8 & 0 protons) (EC 1.6.5.3), encoded by 47715__SBML_DOTlSBML_DOT__peg_._350.
- NADH + H+ + 2-Demethylmenaquinone 8 <-> NAD + 2-Demethylmenaquinol 8 in the cytosol. quinone reductase (EC 1.6.5.2, 1.6.5.3), encoded by 47715__SBML_DOTlSBML_DOT__peg_._350.
- NAD + (R)-Mandelate <-> NADH + H+ + Benzoylformate in the cytosol. rxn02687 (EC 1.1.1.379, 1.2.1.-), encoded by 47715__SBML_DOTlSBML_DOT__peg_._2881.
- Malonyl-acyl-carrierprotein- + 4-methyl-pentanoyl-ACP -> CO2 + ACP + 6-methyl-3-oxo-heptanoyl-ACP in the cytosol. 4-methyl-pentanoyl-ACP:malonyl-[acyl-carrier-protein] C-acyltransferase (decarboxylating) (EC 2.3.1.0), encoded by 47715__SBML_DOTlSBML_DOT__peg_._41 and 47715__SBML_DOTlSBML_DOT__peg_._46.
- ATP + Volemulose <-> ADP + Sedoheptulose 1-phosphate in the cytosol. ATP:sedoheptulose 1-phosphotransferase (EC 2.7.1.3), encoded by 47715__SBML_DOTlSBML_DOT__peg_._1956.
- NADH + 2 H+ + Riboflavin <-> NAD + Reduced riboflavin in the cytosol. reduced-riboflavin:NAD+ oxidoreductase (EC 1.5.1.30, 1.5.1.41), encoded by 47715__SBML_DOTlSBML_DOT__peg_._180.
- H+ + ALCTT -> CO2 + ACTN in the cytosol. 2-Acetolactate carboxy-lyase (EC 4.1.1.5), encoded by 47715__SBML_DOTlSBML_DOT__peg_._1679.
- NAD + TTP <-> NADP + H+ + dTDP in the cytosol. NAD kinase (dTTP) (EC 2.7.1.23), encoded by 47715__SBML_DOTlSBML_DOT__peg_._143.
- H2O + gly-pro-L -> Glycine + L-Proline in the cytosol. methionyl aminopeptidase, encoded by 47715__SBML_DOTlSBML_DOT__peg_._2385 or (47715__SBML_DOTlSBML_DOT__peg_._185 or 47715__SBML_DOTlSBML_DOT__peg_._779).
- ATP + CoA + fa4 -> PPi + AMP + fa4coa in the cytosol. FACOAL150(anteiso) (EC 6.2.1.3), encoded by 47715__SBML_DOTlSBML_DOT__peg_._1652.
- L-Lactate + Ubiquinone-8 -> Pyruvate + Ubiquinol-8 in the cytosol. lactate oxidation (EC 1.1.2.3), encoded by 47715__SBML_DOTlSBML_DOT__peg_._1735 or 47715__SBML_DOTlSBML_DOT__peg_._1929 or 47715__SBML_DOTlSBML_DOT__peg_._2310 or 47715__SBML_DOTlSBML_DOT__peg_._2821.
- TPP + ALCTT <-> Pyruvate + 2-Hydroxyethyl-ThPP in the cytosol. 2-Acetolactate pyruvate-lyase (carboxylating) (EC 2.2.1.6), encoded by 47715__SBML_DOTlSBML_DOT__peg_._1680.
- Malonyl-acyl-carrierprotein- + 6-methyl-heptanoyl-ACP -> CO2 + ACP + 8-methyl-3-oxo-nonanoyl-ACP in the cytosol. 6-methyl-heptanoyl-ACP:malonyl-[acyl-carrier-protein] C-acyltransferase (decarboxylating) (EC 2.3.1.0), encoded by 47715__SBML_DOTlSBML_DOT__peg_._41 and 47715__SBML_DOTlSBML_DOT__peg_._46.
- ATP + 1,2-Diisopentadecanoyl-sn-glycerol <-> ADP + 1,2-diisopentadecanoyl-sn-glycerol 3-phosphate in the cytosol. isopentadecanoyl-Diacylglycerol kinase (EC 2.7.1.107), encoded by 47715__SBML_DOTlSBML_DOT__peg_._1035.
- CTP + 1,2-diisopentadecanoyl-sn-glycerol 3-phosphate <-> PPi + H+ + CDP-1,2-diisopentadecanoylglycerol in the cytosol. isopentadecanoyl-phosphatidate cytidylyltransferase (EC 2.7.7.41), encoded by 47715__SBML_DOTlSBML_DOT__peg_._305.
- H2O + H+ + Biuret <-> CO2 + NH3 + Urea in the cytosol. Biuret amidohydrolase (EC 3.5.1.84), encoded by 47715__SBML_DOTlSBML_DOT__peg_._2956.
- D-Ribose <-> D-Ribulose in the cytosol. D-ribose aldose-ketose-isomerase (EC 5.3.1.20), encoded by 47715__SBML_DOTlSBML_DOT__peg_._2081.
- ATP + 1,2-Diacyl-sn-glycerol dioctadec-11-enoyl <-> ADP + 1,2-dioctadec-11-enoyl-sn-glycerol 3-phosphate in the cytosol. diacylglycerol kinase (n-C18:1) (EC 2.7.1.107), encoded by 47715__SBML_DOTlSBML_DOT__peg_._1035.
- CTP + 1,2-dioctadec-11-enoyl-sn-glycerol 3-phosphate <-> PPi + H+ + CDP-1,2-dioctadec-11-enoylglycerol in the cytosol. CDP-diacylglycerol synthetase (n-C18:1) (EC 2.7.7.41), encoded by 47715__SBML_DOTlSBML_DOT__peg_._305.
- ATP + 1,2-Diacyl-sn-glycerol dihexadecanoyl <-> ADP + 1,2-dihexadecanoyl-sn-glycerol 3-phosphate in the cytosol. diacylglycerol kinase (n-C16:0) (EC 2.7.1.107), encoded by 47715__SBML_DOTlSBML_DOT__peg_._1035.
- CTP + 1,2-dihexadecanoyl-sn-glycerol 3-phosphate <-> PPi + H+ + CDP-1,2-dihexadecanoylglycerol in the cytosol. CDP-diacylglycerol synthetase (n-C16:0) (EC 2.7.7.41), encoded by 47715__SBML_DOTlSBML_DOT__peg_._305.
- 24 ATP + 24 D-Alanine + Isopentadecanoyllipoteichoic acid (n=24), linked, unsubstituted -> 24 PPi + 24 AMP + 48 H+ + Isopentadecanoyllipoteichoic acid (n=24), linked, D-alanine substituted in the cytosol. isopentadecanoyl-lipoteichoic acid synthesis (n=24), unlinked, D-alanine substituted, encoded by 47715__SBML_DOTlSBML_DOT__peg_._2224.
- ATP + NH3 + Undecaprenyl-diphospho-N-acetylmuramoyl-(N-acetylglucosamine)-L-alanyl-D-glutamyl-L-lysyl-D-alanyl-D-alanine -> ADP + Phosphate + H+ + Undecaprenyl-diphospho-N-acetylmuramoyl-(N-acetylglucosamine)-L-alanyl-D-glutaminyl-L-lysyl-D-alanyl-D-alanine in the cytosol. Undecaprenyl-diphospho-N-acetylmuramoyl-(N-acetylglucosamine)- (EC 6.3.1.2), encoded by 47715__SBML_DOTlSBML_DOT__peg_._2941.
- H+ + dATP + GMP <-> GDP + dADP in the cytosol. guanylate kinase (GMP:dATP), encoded by 47715__SBML_DOTlSBML_DOT__peg_._171.
- NAD + 5beta-Cholestane-3alpha,7alpha,26-triol <-> NADH + H+ + 3alpha,7alpha-Dihydroxy-5beta-cholestan-26-al in the cytosol. rxn03282 (EC 1.1.1.1), encoded by 47715__SBML_DOTlSBML_DOT__peg_._1244 or 47715__SBML_DOTlSBML_DOT__peg_._1265 or 47715__SBML_DOTlSBML_DOT__peg_._1701.
- H2O + Brachiose -> 2 D-Glucose in the cytosol. Isomaltose 6-alpha-D-glucanohydrolase (EC 3.2.1.10), encoded by 47715__SBML_DOTlSBML_DOT__peg_._1981 or 47715__SBML_DOTlSBML_DOT__peg_._981 or 47715__SBML_DOTlSBML_DOT__peg_._982.
- -> RNA transcription in the cytosol. RNA transcription, encoded by (47715__SBML_DOTlSBML_DOT__peg_._1046 or 47715__SBML_DOTlSBML_DOT__peg_._1969) and 47715__SBML_DOTlSBML_DOT__peg_._2496 and 47715__SBML_DOTlSBML_DOT__peg_._300 and 47715__SBML_DOTlSBML_DOT__peg_._3097 and 47715__SBML_DOTlSBML_DOT__peg_._334 and 47715__SBML_DOTlSBML_DOT__peg_._464 and 47715__SBML_DOTlSBML_DOT__peg_._465 and 47715__SBML_DOTlSBML_DOT__peg_._91 and 47715__SBML_DOTlSBML_DOT__peg_._92.
- H2O + N-Methylhexanamide <-> Methanamine + Hexanoate in the cytosol. N-Methylhexanamide amidohydrolase (EC 3.5.1.39), encoded by 47715__SBML_DOTlSBML_DOT__peg_._201.
- ATP + Protein tyrosine <-> ADP + Protein tyrosine phosphate in the cytosol. ATP:[protein]-L-tyrosine O-phosphotransferase (receptor-type) (EC 2.7.10.1, 2.7.10.2, 2.7.12.1), encoded by 47715__SBML_DOTlSBML_DOT__peg_._1573.
- alpha-D-Hexose 1-phosphate <-> alpha-D-Hexose 6-phosphate in the cytosol. alpha-D-Hexose 1-phosphate 1,6-phosphomutase (EC 5.4.2.2), encoded by 47715__SBML_DOTlSBML_DOT__peg_._1405.
- 24 ATP + 24 D-Alanine + Isotetradecanoyllipoteichoic acid (n=24), linked, unsubstituted -> 24 PPi + 24 AMP + 48 H+ + Isotetradecanoyllipoteichoic acid (n=24), linked, D-alanine substituted in the cytosol. isotetradecanoyl-lipoteichoic acid synthesis (n=24), unlinked, D-alanine substituted, encoded by 47715__SBML_DOTlSBML_DOT__peg_._2224.
- H2O + Ala-Leu -> L-Alanine + L-Leucine in the cytosol. aminopeptidase (EC 3.4.13.18), encoded by 47715__SBML_DOTlSBML_DOT__peg_._2385 or (47715__SBML_DOTlSBML_DOT__peg_._185 or 47715__SBML_DOTlSBML_DOT__peg_._779).
- NAD + Secondary alcohol <-> NADH + H+ + Ketone in the cytosol. Secondary_alcohol:NAD+ oxidoreductase (EC 1.1.1.1), encoded by 47715__SBML_DOTlSBML_DOT__peg_._1244 or 47715__SBML_DOTlSBML_DOT__peg_._1265 or 47715__SBML_DOTlSBML_DOT__peg_._1701.
- 24 UDP-glucose + Myristoyllipoteichoic acid (n=24), linked, unsubstituted <-> 24 UDP + Myristoyllipoteichoic acid (n=24), linked, glucose substituted in the cytosol. myristoyl-lipoteichoic acid synthesis (n=24), linked, glucose substituted (EC 2.4.1.52), encoded by 47715__SBML_DOTlSBML_DOT__peg_._1472 or 47715__SBML_DOTlSBML_DOT__peg_._1473 or 47715__SBML_DOTlSBML_DOT__peg_._2635 or 47715__SBML_DOTlSBML_DOT__peg_._2636 or 47715__SBML_DOTlSBML_DOT__peg_._775 or 47715__SBML_DOTlSBML_DOT__peg_._776.
- ATP + CoA + fa12 -> PPi + AMP + fa12coa in the cytosol. FACOAL170(anteiso) (EC 6.2.1.3), encoded by 47715__SBML_DOTlSBML_DOT__peg_._1652.
- -> Protein biosynthesis in the cytosol. Protein biosynthesis, encoded by (47715__SBML_DOTlSBML_DOT__peg_._150 or 47715__SBML_DOTlSBML_DOT__peg_._1666) and (47715__SBML_DOTlSBML_DOT__peg_._2542 or 47715__SBML_DOTlSBML_DOT__peg_._2651) and (47715__SBML_DOTlSBML_DOT__peg_._2793 or 47715__SBML_DOTlSBML_DOT__peg_._885) and 47715__SBML_DOTlSBML_DOT__peg_._1043 and 47715__SBML_DOTlSBML_DOT__peg_._1044 and 47715__SBML_DOTlSBML_DOT__peg_._1136 and 47715__SBML_DOTlSBML_DOT__peg_._1214 and 47715__SBML_DOTlSBML_DOT__peg_._1342 and 47715__SBML_DOTlSBML_DOT__peg_._1344 and 47715__SBML_DOTlSBML_DOT__peg_._1502 and 47715__SBML_DOTlSBML_DOT__peg_._160 and 47715__SBML_DOTlSBML_DOT__peg_._1605 and 47715__SBML_DOTlSBML_DOT__peg_._1632 and 47715__SBML_DOTlSBML_DOT__peg_._1639 and 47715__SBML_DOTlSBML_DOT__peg_._1640 and 47715__SBML_DOTlSBML_DOT__peg_._167 and 47715__SBML_DOTlSBML_DOT__peg_._1780 and 47715__SBML_DOTlSBML_DOT__peg_._1785 and 47715__SBML_DOTlSBML_DOT__peg_._1786 and 47715__SBML_DOTlSBML_DOT__peg_._186 and 47715__SBML_DOTlSBML_DOT__peg_._188 and 47715__SBML_DOTlSBML_DOT__peg_._1913 and 47715__SBML_DOTlSBML_DOT__peg_._1921 and 47715__SBML_DOTlSBML_DOT__peg_._2210 and 47715__SBML_DOTlSBML_DOT__peg_._2324 and 47715__SBML_DOTlSBML_DOT__peg_._2325 and 47715__SBML_DOTlSBML_DOT__peg_._2329 and 47715__SBML_DOTlSBML_DOT__peg_._2337 and 47715__SBML_DOTlSBML_DOT__peg_._2488 and 47715__SBML_DOTlSBML_DOT__peg_._2500 and 47715__SBML_DOTlSBML_DOT__peg_._2625 and 47715__SBML_DOTlSBML_DOT__peg_._2626 and 47715__SBML_DOTlSBML_DOT__peg_._2627 and 47715__SBML_DOTlSBML_DOT__peg_._2639 and 47715__SBML_DOTlSBML_DOT__peg_._2816 and 47715__SBML_DOTlSBML_DOT__peg_._2838 and 47715__SBML_DOTlSBML_DOT__peg_._2869 and 47715__SBML_DOTlSBML_DOT__peg_._2889 and 47715__SBML_DOTlSBML_DOT__peg_._2897 and 47715__SBML_DOTlSBML_DOT__peg_._2898 and 47715__SBML_DOTlSBML_DOT__peg_._2921 and 47715__SBML_DOTlSBML_DOT__peg_._2922 and 47715__SBML_DOTlSBML_DOT__peg_._2967 and 47715__SBML_DOTlSBML_DOT__peg_._3006 and 47715__SBML_DOTlSBML_DOT__peg_._3064 and 47715__SBML_DOTlSBML_DOT__peg_._3065 and 47715__SBML_DOTlSBML_DOT__peg_._3071 and 47715__SBML_DOTlSBML_DOT__peg_._3072 and 47715__SBML_DOTlSBML_DOT__peg_._3073 and 47715__SBML_DOTlSBML_DOT__peg_._3074 and 47715__SBML_DOTlSBML_DOT__peg_._3075 and 47715__SBML_DOTlSBML_DOT__peg_._3076 and 47715__SBML_DOTlSBML_DOT__peg_._3077 and 47715__SBML_DOTlSBML_DOT__peg_._3078 and 47715__SBML_DOTlSBML_DOT__peg_._3079 and 47715__SBML_DOTlSBML_DOT__peg_._3080 and 47715__SBML_DOTlSBML_DOT__peg_._3081 and 47715__SBML_DOTlSBML_DOT__peg_._3082 and 47715__SBML_DOTlSBML_DOT__peg_._3083 and 47715__SBML_DOTlSBML_DOT__peg_._3084 and 47715__SBML_DOTlSBML_DOT__peg_._3085 and 47715__SBML_DOTlSBML_DOT__peg_._3086 and 47715__SBML_DOTlSBML_DOT__peg_._3087 and 47715__SBML_DOTlSBML_DOT__peg_._3088 and 47715__SBML_DOTlSBML_DOT__peg_._3089 and 47715__SBML_DOTlSBML_DOT__peg_._3090 and 47715__SBML_DOTlSBML_DOT__peg_._3094 and 47715__SBML_DOTlSBML_DOT__peg_._3095 and 47715__SBML_DOTlSBML_DOT__peg_._3096 and 47715__SBML_DOTlSBML_DOT__peg_._3098 and 47715__SBML_DOTlSBML_DOT__peg_._311 and 47715__SBML_DOTlSBML_DOT__peg_._322 and 47715__SBML_DOTlSBML_DOT__peg_._326 and 47715__SBML_DOTlSBML_DOT__peg_._685 and 47715__SBML_DOTlSBML_DOT__peg_._881.
- NAD + D-mannitol-1-phosphate <-> NADH + H+ + D-fructose-6-phosphate in the cytosol. D-Mannitol-1-phosphate:NAD+ 5-oxidoreductase (EC 1.1.1.17), encoded by 47715__SBML_DOTlSBML_DOT__peg_._1556 or 47715__SBML_DOTlSBML_DOT__peg_._1556.
- ITP + D-fructose-6-phosphate <-> H+ + IDP + D-fructose-1,6-bisphosphate in the cytosol. ITP:D-fructose-6-phosphate 1-phosphotransferase (EC 2.7.1.11), encoded by 47715__SBML_DOTlSBML_DOT__peg_._2998.
- UTP + D-fructose-6-phosphate <-> UDP + H+ + D-fructose-1,6-bisphosphate in the cytosol. UTP:D-fructose-6-phosphate 1-phosphotransferase (EC 2.7.1.11), encoded by 47715__SBML_DOTlSBML_DOT__peg_._2998.
- ADP + D-fructose-6-phosphate <-> AMP + 2 H+ + D-fructose-1,6-bisphosphate in the cytosol. ADP:D-fructose-6-phosphate 1-phosphotransferase (EC 2.7.1.146), encoded by 47715__SBML_DOTlSBML_DOT__peg_._811.
- CTP + D-fructose-6-phosphate <-> H+ + CDP + D-fructose-1,6-bisphosphate in the cytosol. CTP:D-fructose-6-phosphate 1-phosphotransferase (EC 2.7.1.11), encoded by 47715__SBML_DOTlSBML_DOT__peg_._2998.
- D-mannose-6-phosphate <-> D-fructose-6-phosphate in the cytosol. D-mannose-6-phosphate aldose-ketose-isomerase (EC 5.3.1.8), encoded by 47715__SBML_DOTlSBML_DOT__peg_._765.
- D-glucose-6-phosphate <-> D-fructose-6-phosphate in the cytosol. D-glucose-6-phosphate aldose-ketose-isomerase (EC 5.3.1.9), encoded by 47715__SBML_DOTlSBML_DOT__peg_._1282.
- Malonyl-acyl-carrierprotein- + 12-methyl-tridecanoyl-ACP -> CO2 + ACP + 14-methyl-3-oxo-pentadecanoyl-ACP in the cytosol. 12-methyl-tridecanoyl-ACP:malonyl-[acyl-carrier-protein] C-acyltransferase (decarboxylating) (EC 2.3.1.0), encoded by 47715__SBML_DOTlSBML_DOT__peg_._41 and 47715__SBML_DOTlSBML_DOT__peg_._46.
- ATP + 1,2-Diisohexadecanoyl-sn-glycerol <-> ADP + 1,2-diisohexadecanoyl-sn-glycerol 3-phosphate in the cytosol. isohexadecanoyl-Diacylglycerol kinase (EC 2.7.1.107), encoded by 47715__SBML_DOTlSBML_DOT__peg_._1035.
- CTP + 1,2-diisohexadecanoyl-sn-glycerol 3-phosphate <-> PPi + H+ + CDP-1,2-diisohexadecanoylglycerol in the cytosol. isohexadecanoyl-phosphatidate cytidylyltransferase (EC 2.7.7.41), encoded by 47715__SBML_DOTlSBML_DOT__peg_._305.
- 24 ATP + 24 D-Alanine + Palmitoyllipoteichoic acid (n=24), linked, unsubstituted -> 24 PPi + 24 AMP + 48 H+ + Palmitoyllipoteichoic acid (n=24), linked, D-alanine substituted in the cytosol. palmitoyl-lipoteichoic acid synthesis (n=24), unlinked, D-alanine substituted, encoded by 47715__SBML_DOTlSBML_DOT__peg_._2224.
- 24 ATP + 24 D-Alanine + Isohexadecanoyllipoteichoic acid (n=24), linked, unsubstituted -> 24 PPi + 24 AMP + 48 H+ + Isohexadecanoyllipoteichoic acid (n=24), linked, D-alanine substituted in the cytosol. isohexadecanoyl-lipoteichoic acid synthesis (n=24), unlinked, D-alanine substituted, encoded by 47715__SBML_DOTlSBML_DOT__peg_._2224.
- H2O + H+ + Sepiapterin <-> NH3 + Xanthopterin-B2 in the cytosol. Sepiapterin aminohydrolase (EC 3.5.4.24), encoded by 47715__SBML_DOTlSBML_DOT__peg_._2056.
- ATP + CoA + hexadecenoate -> PPi + AMP + Hexadecenoyl-CoA in the cytosol. fatty-acid--CoA ligase (hexadecenoate), peroxisomal, encoded by 47715__SBML_DOTlSBML_DOT__peg_._1652.
- 5 H2O + Dextrin -> 6 D-Glucose in the cytosol. Maltodextrin glucosidase (dextrin), encoded by 47715__SBML_DOTlSBML_DOT__peg_._1981 or 47715__SBML_DOTlSBML_DOT__peg_._981 or 47715__SBML_DOTlSBML_DOT__peg_._982.
- 24 UDP-glucose + Anteisopentadecanoyllipoteichoic acid (n=24), linked, unsubstituted <-> 24 UDP + Anteisopentadecanoyllipoteichoic acid (n=24), linked, glucose substituted in the cytosol. anteisopentadecanoyl-lipoteichoic acid synthesis (n=24), linked, glucose substituted (EC 2.4.1.52), encoded by 47715__SBML_DOTlSBML_DOT__peg_._1472 or 47715__SBML_DOTlSBML_DOT__peg_._1473 or 47715__SBML_DOTlSBML_DOT__peg_._2635 or 47715__SBML_DOTlSBML_DOT__peg_._2636 or 47715__SBML_DOTlSBML_DOT__peg_._775 or 47715__SBML_DOTlSBML_DOT__peg_._776.
- UDP-glucosamine <-> UDP-galactosamine in the cytosol. UDPglucosamine 4-epimerase (EC 5.1.3.16), encoded by 47715__SBML_DOTlSBML_DOT__peg_._1123 or 47715__SBML_DOTlSBML_DOT__peg_._2778.
- H2O + Arbutin-6P <-> D-glucose-6-phosphate + Quinol in the cytosol. Arbutin 6-phosphate glucohydrolase (EC 3.2.1.86), encoded by 47715__SBML_DOTlSBML_DOT__peg_._1006 or 47715__SBML_DOTlSBML_DOT__peg_._2074 or 47715__SBML_DOTlSBML_DOT__peg_._2245 or 47715__SBML_DOTlSBML_DOT__peg_._626 or 47715__SBML_DOTlSBML_DOT__peg_._915.
- H2O + Salicin-6P -> D-glucose-6-phosphate + Saligenin in the cytosol. 6-phospho-beta-glucosidase, encoded by 47715__SBML_DOTlSBML_DOT__peg_._1006 or 47715__SBML_DOTlSBML_DOT__peg_._2074 or 47715__SBML_DOTlSBML_DOT__peg_._2245 or 47715__SBML_DOTlSBML_DOT__peg_._626 or 47715__SBML_DOTlSBML_DOT__peg_._915.
- ATP + Phycite <-> ADP + D-Erythritol 4-phosphate in the cytosol. ATP:erythritol 4-phosphotransferase (EC 2.7.1.27), encoded by 47715__SBML_DOTlSBML_DOT__peg_._1618 or 47715__SBML_DOTlSBML_DOT__peg_._2786.
- hexadecanoyl-acp + Malonyl-acyl-carrierprotein- -> CO2 + ACP + 3-Oxooctodecanoyl-ACP in the cytosol. 3-Oxooctodecanoyl-ACP:malonyl-[acyl-carrier-protein] C-acyltransferase (decarboxylating) (EC 2.3.1.0), encoded by 47715__SBML_DOTlSBML_DOT__peg_._41 and 47715__SBML_DOTlSBML_DOT__peg_._46.
- H2O + 5-Hydroxyisourate -> CO2 + H+ + (R)-Allantoin in the cytosol. rxn04132, no gene assigned.
- L-Lactate + Menaquinone 8 -> Pyruvate + Menaquinol 8 in the cytosol. L-Lactate dehydrogenase (menaquinone) (EC 1.1.2.3), encoded by 47715__SBML_DOTlSBML_DOT__peg_._1735 or 47715__SBML_DOTlSBML_DOT__peg_._1929 or 47715__SBML_DOTlSBML_DOT__peg_._2310 or 47715__SBML_DOTlSBML_DOT__peg_._2821.
- ATP + Viomycin <-> ADP + H+ + O-Phosphoviomycin in the cytosol. ATP:viomycin O-phosphotransferase (EC 2.7.1.103), encoded by 47715__SBML_DOTlSBML_DOT__peg_._1035.
- ATP + 1,2-Dianteisopentadecanoyl-sn-glycerol <-> ADP + 1,2-dianteisopentadecanoyl-sn-glycerol 3-phosphate in the cytosol. anteisopentadecanoyl-Diacylglycerol kinase (EC 2.7.1.107), encoded by 47715__SBML_DOTlSBML_DOT__peg_._1035.
- CTP + 1,2-dianteisopentadecanoyl-sn-glycerol 3-phosphate <-> PPi + H+ + CDP-1,2-dianteisopentadecanoylglycerol in the cytosol. anteisopentadecanoyl-phosphatidate cytidylyltransferase (EC 2.7.7.41), encoded by 47715__SBML_DOTlSBML_DOT__peg_._305.
- 24 ATP + 24 D-Alanine + Anteisopentadecanoyllipoteichoic acid (n=24), linked, unsubstituted -> 24 PPi + 24 AMP + 47 H+ + Anteisopentadecanoyllipoteichoic acid (n=24), linked, D-alanine substituted in the cytosol. anteisopentadecanoyl-lipoteichoic acid synthesis (n=24), unlinked, D-alanine substituted, encoded by 47715__SBML_DOTlSBML_DOT__peg_._2224.
- ATP + Protein histidine <-> ADP + H+ + Protein N-pros-phosphohistidine in the cytosol. ATP:protein-L-histidine N(pi)-phosphotransferase (EC 2.7.13.1), encoded by 47715__SBML_DOTlSBML_DOT__peg_._1841 or 47715__SBML_DOTlSBML_DOT__peg_._645.
- ATP + CoA + fa1 -> PPi + AMP + fa1coa in the cytosol. FACOAL140(ISO) (EC 6.2.1.3), encoded by 47715__SBML_DOTlSBML_DOT__peg_._1652.
- 24 UDP-glucose + Isotetradecanoyllipoteichoic acid (n=24), linked, unsubstituted <-> 24 UDP + Isotetradecanoyllipoteichoic acid (n=24), linked, glucose substituted in the cytosol. isotetradecanoyl-lipoteichoic acid synthesis (n=24), linked, glucose substituted (EC 2.4.1.52), encoded by 47715__SBML_DOTlSBML_DOT__peg_._1472 or 47715__SBML_DOTlSBML_DOT__peg_._1473 or 47715__SBML_DOTlSBML_DOT__peg_._2635 or 47715__SBML_DOTlSBML_DOT__peg_._2636 or 47715__SBML_DOTlSBML_DOT__peg_._775 or 47715__SBML_DOTlSBML_DOT__peg_._776.
- CMP-N-acetylneuraminate + GM2 <-> CMP + H+ + GD2 in the cytosol. rxn06750 (EC 2.4.99.8), encoded by 47715__SBML_DOTlSBML_DOT__peg_._177.
- Isopentenyldiphosphate + pendp -> PPi + H+ + all-trans-Hexaprenyl diphosphate in the cytosol. PPTT (EC 2.5.1.-, 2.5.1.33), encoded by (47715__SBML_DOTlSBML_DOT__peg_._1840 or 47715__SBML_DOTlSBML_DOT__peg_._2466) or 47715__SBML_DOTlSBML_DOT__peg_._2467.
- Isopentenyldiphosphate + all-trans-Hexaprenyl diphosphate -> PPi + H+ + all-trans-Heptaprenyl diphosphate in the cytosol. trans-hexaprenyltranstransferase (EC 2.5.1.-, 2.5.1.30), encoded by (47715__SBML_DOTlSBML_DOT__peg_._1840 or 47715__SBML_DOTlSBML_DOT__peg_._2466) and 47715__SBML_DOTlSBML_DOT__peg_._2467.
- Isopentenyldiphosphate + all-trans-Heptaprenyl diphosphate -> PPi + H+ + Farnesylfarnesylgeraniol in the cytosol. rxn12008 (EC 2.5.1.-), no gene assigned.
- Protein serine <-> [Protein]-D-serine in the cytosol. [Protein]-L-serine epimerase (EC 5.1.1.16), encoded by 47715__SBML_DOTlSBML_DOT__peg_._2226.
- ATP + CoA + fa11 -> PPi + AMP + fa11coa in the cytosol. FACOAL170(ISO) (EC 6.2.1.3), encoded by 47715__SBML_DOTlSBML_DOT__peg_._1652.
- CMP-N-acetylneuraminate + alpha-N-Acetylneuraminyl-2,3-beta-D-galactosyl-R <-> CMP + H+ + alpha-N-Acetylneuraminyl-2,8-alpha-N-acetylneuraminyl-2,3-beta-D- galactosyl-R in the cytosol. CMP-N-acetylneuraminate:alpha-N-acetylneuraminyl-2,3-beta-D-galactoside alpha-2,8-N-acetylneuraminyltransferase (EC 2.4.99.8), encoded by 47715__SBML_DOTlSBML_DOT__peg_._177.
- H2O + S-Methyl-3-phospho-1-thio-D-glycerate <-> Phosphate + H+ + S-Methyl-1-thio-D-glycerate in the cytosol. S-Methyl-3-phospho-1-thio-D-glycerate phosphohydrolase (EC 3.1.3.14), encoded by 47715__SBML_DOTlSBML_DOT__peg_._2127.
- 24 UDP-glucose + Isohexadecanoyllipoteichoic acid (n=24), linked, unsubstituted <-> 24 UDP + Isohexadecanoyllipoteichoic acid (n=24), linked, glucose substituted in the cytosol. isohexadecanoyl-lipoteichoic acid synthesis (n=24), linked, glucose substituted (EC 2.4.1.52), encoded by 47715__SBML_DOTlSBML_DOT__peg_._1472 or 47715__SBML_DOTlSBML_DOT__peg_._1473 or 47715__SBML_DOTlSBML_DOT__peg_._2635 or 47715__SBML_DOTlSBML_DOT__peg_._2636 or 47715__SBML_DOTlSBML_DOT__peg_._775 or 47715__SBML_DOTlSBML_DOT__peg_._776.
- 3-Lysolecithin <-> 2-Lysolecithin in the cytosol. Lysolecithin 2,3-acylmutase (EC 5.4.1.1), encoded by 47715__SBML_DOTlSBML_DOT__peg_._1368 or 47715__SBML_DOTlSBML_DOT__peg_._2566.
- ATP + CoA + fa3 -> PPi + AMP + fa3coa in the cytosol. FACOAL150(ISO) (EC 6.2.1.3), encoded by 47715__SBML_DOTlSBML_DOT__peg_._1652.
- NAD + Dihydrolipoamide <-> NADH + H+ + Lipoamide in the cytosol. Dihydrolipoamide:NAD+ oxidoreductase (EC 1.8.1.4), encoded by 47715__SBML_DOTlSBML_DOT__peg_._2309.
- 2-Oxoglutarate + H+ + Lipoamide <-> CO2 + S-Succinyldihydrolipoamide in the cytosol. 2-oxoglutarate:[dihydrolipoyllysine-residue succinyltransferase]-lipoyllysine 2-oxidoreductase (decarboxylating, acceptor-succinylating) (EC 1.2.4.2), encoded by 47715__SBML_DOTlSBML_DOT__peg_._1827.
- ATP + 1,2-Diacyl-sn-glycerol didodecanoyl <-> ADP + 1,2-didodecanoyl-sn-glycerol 3-phosphate in the cytosol. diacylglycerol kinase (n-C12:0) (EC 2.7.1.107), encoded by 47715__SBML_DOTlSBML_DOT__peg_._1035.
- CTP + 1,2-didodecanoyl-sn-glycerol 3-phosphate <-> PPi + H+ + CDP-1,2-didodecanoylglycerol in the cytosol. CDP-diacylglycerol synthetase (n-C12:0) (EC 2.7.7.41), encoded by 47715__SBML_DOTlSBML_DOT__peg_._305.
- H2O + cellobiose 6-phoshate -> D-Glucose + D-glucose-6-phosphate in the cytosol. 6-phospho-beta-D-glucosyl-(1->4)-D-glucose 6-phosphoglucohydrolase (EC 3.2.1.86), encoded by (47715__SBML_DOTlSBML_DOT__peg_._1006 or 47715__SBML_DOTlSBML_DOT__peg_._2074 or 47715__SBML_DOTlSBML_DOT__peg_._2245 or 47715__SBML_DOTlSBML_DOT__peg_._626 or 47715__SBML_DOTlSBML_DOT__peg_._915) or (47715__SBML_DOTlSBML_DOT__peg_._1006 or 47715__SBML_DOTlSBML_DOT__peg_._2074 or 47715__SBML_DOTlSBML_DOT__peg_._2245 or 47715__SBML_DOTlSBML_DOT__peg_._626 or 47715__SBML_DOTlSBML_DOT__peg_._915).
- ATP + NH3 + Undecaprenyl-diphospho-N-acetylmuramoyl--N-acetylglucosamine-L-ala-D-glu-meso-2-6-diaminopimeloyl-D-ala-D-ala -> ADP + Phosphate + H+ + Undecaprenyl-diphospho-N-acetylmuramoyl-(N-acetylglucosamine)-L-alanyl-D-glutaminyl-meso-2,6-diaminopimeloyl-D-alanyl-D-alanine in the cytosol. Undecaprenyl-diphospho-N-acetylmuramoyl-(N-acetylglucosamine)- (EC 6.3.1.2), encoded by 47715__SBML_DOTlSBML_DOT__peg_._2941.
- H2O + DKDI -> H+ + DKH in the cytosol. rxn03931 (EC 3.7.1.-), encoded by 47715__SBML_DOTlSBML_DOT__peg_._1727.
- ATP + DKH <-> ADP + H+ + DKHP in the cytosol. ATP:5-dehydro-2-deoxy-D-gluconate 6-phosphotransferase, encoded by 47715__SBML_DOTlSBML_DOT__peg_._1728 and 47715__SBML_DOTlSBML_DOT__peg_._1729.
- AMP + Triphosphate <-> ADP + PPi in the cytosol. adenylate kinase (Inorganic triphosphate), encoded by 47715__SBML_DOTlSBML_DOT__peg_._3092.
- H2O + 5-Hydroxyisourate -> CO2 + H+ + Allantoin in the cytosol. rxn04133, no gene assigned.
- H2O + Acetamide -> NH3 + Acetate in the cytosol. Acetamide amidohydrolase (EC 3.5.1.4), encoded by 47715__SBML_DOTlSBML_DOT__peg_._1890.
- Malonyl-acyl-carrierprotein- + 8-methyl-nonanoyl-ACP -> CO2 + ACP + 10-methyl-3-oxo-undecanoyl-ACP in the cytosol. 8-methyl-nonanoyl-ACP:malonyl-[acyl-carrier-protein] C-acyltransferase (decarboxylating) (EC 2.3.1.0), encoded by 47715__SBML_DOTlSBML_DOT__peg_._41 and 47715__SBML_DOTlSBML_DOT__peg_._46.
- H2O2 + trdrd -> 2 H2O + trdox in the cytosol. hydrogen peroxide reductase (thioredoxin) (EC 1.11.1.-), encoded by Thioredoxin or Thioredoxin.
- H2O + Cystathionine -> NH3 + Pyruvate + Homocysteine in the cytosol. Cystathionine L-homocysteine-lyase (deaminating) (EC 4.4.1.8), encoded by 47715__SBML_DOTlSBML_DOT__peg_._1597.
- ATP + 1,2-Diisotetradecanoyl-sn-glycerol <-> ADP + 1,2-diisotetradecanoyl-sn-glycerol 3-phosphate in the cytosol. isotetradecanoyl-Diacylglycerol kinase (EC 2.7.1.107), encoded by 47715__SBML_DOTlSBML_DOT__peg_._1035.
- CTP + 1,2-diisotetradecanoyl-sn-glycerol 3-phosphate <-> PPi + H+ + CDP-1,2-diisotetradecanoylglycerol in the cytosol. isotetradecanoyl-phosphatidate cytidylyltransferase (EC 2.7.7.41), encoded by 47715__SBML_DOTlSBML_DOT__peg_._305.
- S-Alkyl-L-cysteine S-oxide <-> Dehydroalanine + Alkyl sulfenate in the cytosol. S-Alkyl-L-cysteine S-oxide alkyl-sulfenate-lyase (EC 4.4.1.4), encoded by 47715__SBML_DOTlSBML_DOT__peg_._1597.
- ATP + CoA + octadecenoate -> PPi + AMP + Octadecenoyl-CoA in the cytosol. fatty-acid--CoA ligase (octadecenoate), encoded by 47715__SBML_DOTlSBML_DOT__peg_._1652.
- ATP + 1,2-Diacyl-sn-glycerol ditetradecanoyl <-> ADP + 1,2-ditetradecanoyl-sn-glycerol 3-phosphate in the cytosol. diacylglycerol kinase (n-C14:0) (EC 2.7.1.107), encoded by 47715__SBML_DOTlSBML_DOT__peg_._1035.
- CTP + 1,2-ditetradecanoyl-sn-glycerol 3-phosphate <-> PPi + H+ + CDP-1,2-ditetradecanoylglycerol in the cytosol. CDP-diacylglycerol synthetase (n-C14:0) (EC 2.7.7.41), encoded by 47715__SBML_DOTlSBML_DOT__peg_._305.
- 2-Dehydropantoate <-> Formaldehyde + 3-Methyl-2-oxobutanoate in the cytosol. 2-dehydropantoate formaldehyde-lyase (3-methyl-2-oxobutanoate-forming) (EC 2.1.2.11, 4.1.2.12), encoded by 47715__SBML_DOTlSBML_DOT__peg_._1233.
- NAD + Formaldehyde + Mycothiol <-> NADH + H+ + S-Formylmycothiol in the cytosol. formaldehyde:NAD+ oxidoreductase (mycothiol-formylating) (EC 1.2.1.-, 1.2.1.66), encoded by 47715__SBML_DOTlSBML_DOT__peg_._2881.
- Malonyl-acyl-carrierprotein- + 10-methyl-undecanoyl-ACP -> CO2 + ACP + 12-methyl-3-oxo-tridecanoyl-ACP in the cytosol. 10-methyl-undecanoyl-ACP:malonyl-[acyl-carrier-protein] C-acyltransferase (decarboxylating) (EC 2.3.1.0), encoded by 47715__SBML_DOTlSBML_DOT__peg_._41 and 47715__SBML_DOTlSBML_DOT__peg_._46.
- ATP + 1,2-Diacyl-sn-glycerol dihexadec-9-enoyl <-> ADP + 1,2-dihexadec-9-enoyl-sn-glycerol 3-phosphate in the cytosol. diacylglycerol kinase (n-C16:1) (EC 2.7.1.107), encoded by 47715__SBML_DOTlSBML_DOT__peg_._1035.
- CTP + 1,2-dihexadec-9-enoyl-sn-glycerol 3-phosphate <-> PPi + H+ + CDP-1,2-dihexadec-9-enoylglycerol in the cytosol. CDP-diacylglycerol synthetase (n-C16:1) (EC 2.7.7.41), encoded by 47715__SBML_DOTlSBML_DOT__peg_._305.
- 45 CDPglycerol + N-Acetyl-beta-D-mannosaminyl-1,4-N-acetyl-D- glucosaminyldiphosphoundecaprenol -> 45 CMP + 45 H+ + Prenol-45n teichoic acid in the cytosol. CDP-glycerol:poly(glycerophosphate) glycerophosphotransferase (EC 2.7.8.12), no gene assigned.
- 45 UDP-glucose + Prenol-45n teichoic acid <-> 45 UDP + Prenol-45n teichoic acid-glucose substituted in the cytosol. Poly(glycerol-phosphate) alpha-glucosyltransferase (EC 2.4.1.52), encoded by 47715__SBML_DOTlSBML_DOT__peg_._1472 or 47715__SBML_DOTlSBML_DOT__peg_._1473 or 47715__SBML_DOTlSBML_DOT__peg_._2635 or 47715__SBML_DOTlSBML_DOT__peg_._2636 or 47715__SBML_DOTlSBML_DOT__peg_._775 or 47715__SBML_DOTlSBML_DOT__peg_._776.
- 45 ATP + 45 D-Alanine + Prenol-45n teichoic acid -> 45 PPi + 45 AMP + 90 H+ + Prenol-45n teichoic acid-alanine substituted in the cytosol. D-alanine-poly(phosphoribitol) ligase (EC 6.1.1.13), encoded by 47715__SBML_DOTlSBML_DOT__peg_._2221 and 47715__SBML_DOTlSBML_DOT__peg_._2222 and 47715__SBML_DOTlSBML_DOT__peg_._2224.
- H2O + Adenosine 3-5-bisphosphate -> Phosphate + AMP in the cytosol. Adenosine 3',5'-bisphosphate 3'-phosphohydrolase (EC 3.1.3.7), no gene assigned.
- H+ + Glycerophosphoethanolamine + ocdca -> H2O + 2-Acyl-sn-glycero-3-phosphoethanolamine (n-C18:0) in the cytosol. Lysophospholipase L2 (2-acylglycerophosphoethanolamine, n-C18:0) (EC 3.1.1.5), no gene assigned.
- H+ + ocdca + 2-Acyl-sn-glycero-3-phosphoethanolamine (n-C18:0) -> H2O + phosphatidylethanolamine dioctadecanoyl in the cytosol. Phospholipase A1 (phosphatidylethanolamine, n-C18:0) (periplasm) (EC 3.1.1.32), no gene assigned.
- UDP-glucose + 1,2-Dianteisoheptadecanoyl-sn-glycerol -> UDP + Monoglucosyl-1,2 dianteisoheptadecanoylglycerol in the cytosol. anteisoheptadecanoyl-UDP-glucosyltransferase (monoglucosyl), no gene assigned.
- UDP-glucose + Monoglucosyl-1,2 dianteisoheptadecanoylglycerol -> UDP + Diglucosyl-1,2 dianteisoheptadecanoylglycerol in the cytosol. anteisoheptadecanoyl-UDP-glucosyltransferase (diglucosyl), no gene assigned.
- 24 CDPglycerol + Diglucosyl-1,2 dianteisoheptadecanoylglycerol -> 24 CMP + 24 H+ + Anteisoheptadecanoyllipoteichoic acid (n=24), linked, unsubstituted in the cytosol. anteisoheptadecanoyl-lipoteichoic acid synthesis (n=24), linked, unsubstituted (EC 2.7.8.12), no gene assigned.
- 24 UDP-glucose + Anteisoheptadecanoyllipoteichoic acid (n=24), linked, unsubstituted <-> 24 UDP + Anteisoheptadecanoyllipoteichoic acid (n=24), linked, glucose substituted in the cytosol. anteisoheptadecanoyl-lipoteichoic acid synthesis (n=24), linked, glucose substituted (EC 2.4.1.52), encoded by 47715__SBML_DOTlSBML_DOT__peg_._1472 or 47715__SBML_DOTlSBML_DOT__peg_._1473 or 47715__SBML_DOTlSBML_DOT__peg_._2635 or 47715__SBML_DOTlSBML_DOT__peg_._2636 or 47715__SBML_DOTlSBML_DOT__peg_._775 or 47715__SBML_DOTlSBML_DOT__peg_._776.
- 24 ATP + 24 D-Alanine + Anteisoheptadecanoyllipoteichoic acid (n=24), linked, unsubstituted -> 24 PPi + 24 AMP + 48 H+ + Anteisoheptadecanoyllipoteichoic acid (n=24), linked, D-alanine substituted in the cytosol. anteisoheptadecanoyl-lipoteichoic acid synthesis (n=24), unlinked, D-alanine substituted, encoded by 47715__SBML_DOTlSBML_DOT__peg_._2224.
- 24 UDP-N-acetylglucosamine + Anteisoheptadecanoyllipoteichoic acid (n=24), linked, unsubstituted -> 24 UDP + Anteisoheptadecanoyllipoteichoic acid (n=24), linked, N-acetyl-D-glucosamine in the cytosol. anteisoheptadecanoyl-lipoteichoic acid synthesis (n=24), linked, N-acetylglucosamine substituted (EC 2.7.8.-), no gene assigned.
- H+ + ocdca + Glycerophosphoglycerol -> H2O + 1-Acyl-sn-glycero-3-phosphoglycerol octadecanoyl in the cytosol. Lysophospholipase L1 (2-acylglycerophosphoglycerol, n-C18:0) (periplasm) (EC 3.1.1.5), no gene assigned.
- H+ + ocdca + 1-Acyl-sn-glycero-3-phosphoglycerol octadecanoyl -> H2O + Phosphatidylglycerol dioctadecanoyl in the cytosol. Phospholipase A2 (phosphatidylglycerol, n-C18:0) (periplasm) (EC 3.1.1.4), no gene assigned.
- 2 Phosphatidylglycerol dioctadecanoyl -> Glycerol + Stearoylcardiolipin (B. subtilis) in the cytosol. stearoyl-cardiolipin synthase, no gene assigned.
- H2O + 30 UDP-glucose + 30 UDP-N-acetyl-D-galactosamine -> 30 UDP + 30 H+ + 30 UMP + tcam in the cytosol. TECA4S, no gene assigned.
- UDP-glucose + 1,2-Diisoheptadecanoyl-sn-glycerol -> UDP + Monoglucosyl-1,2 diisoheptadecanoylglycerol in the cytosol. isoheptadecanoyl-UDP-glucosyltransferase (monoglucosyl), no gene assigned.
- UDP-glucose + Monoglucosyl-1,2 diisoheptadecanoylglycerol -> UDP + Diglucosyl-1,2 diisoheptadecanoylglycerol in the cytosol. isoheptadecanoyl-UDP-glucosyltransferase (diglucosyl), no gene assigned.
- 24 CDPglycerol + Diglucosyl-1,2 diisoheptadecanoylglycerol -> 24 CMP + 24 H+ + Isoheptadecanoyllipoteichoic acid (n=24), linked, unsubstituted in the cytosol. isoheptadecanoyl-lipoteichoic acid synthesis (n=24), linked, unsubstituted (EC 2.7.8.12), no gene assigned.
- 24 UDP-glucose + Isoheptadecanoyllipoteichoic acid (n=24), linked, unsubstituted <-> 24 UDP + Isoheptadecanoyllipoteichoic acid (n=24), linked, glucose substituted in the cytosol. isoheptadecanoyl-lipoteichoic acid synthesis (n=24), linked, glucose substituted (EC 2.4.1.52), encoded by 47715__SBML_DOTlSBML_DOT__peg_._1472 or 47715__SBML_DOTlSBML_DOT__peg_._1473 or 47715__SBML_DOTlSBML_DOT__peg_._2635 or 47715__SBML_DOTlSBML_DOT__peg_._2636 or 47715__SBML_DOTlSBML_DOT__peg_._775 or 47715__SBML_DOTlSBML_DOT__peg_._776.
- 24 ATP + 24 D-Alanine + Isoheptadecanoyllipoteichoic acid (n=24), linked, unsubstituted -> 24 PPi + 24 AMP + 48 H+ + Isoheptadecanoyllipoteichoic acid (n=24), linked, D-alanine substituted in the cytosol. isoheptadecanoyl-lipoteichoic acid synthesis (n=24), unlinked, D-alanine substituted, encoded by 47715__SBML_DOTlSBML_DOT__peg_._2224.
- 24 UDP-N-acetylglucosamine + Isoheptadecanoyllipoteichoic acid (n=24), linked, unsubstituted -> 24 UDP + Isoheptadecanoyllipoteichoic acid (n=24), linked, N-acetyl-D-glucosamine in the cytosol. isoheptadecanoyl-lipoteichoic acid synthesis (n=24), linked, N-acetylglucosamine substituted (EC 2.7.8.-), no gene assigned.
- O2 + 2-Octaprenyl-6-methoxyphenol -> H2O + 2-Octaprenyl-6-methoxy-1,4-benzoquinone in the cytosol. 2-octaprenyl-6-methoxyphenol hydroxylase, no gene assigned.
- O2 + 2 2-Octaprenylphenol -> 2 2-Octaprenyl-6-hydroxyphenol in the cytosol. 2-octaprenylphenol hydroxylase, no gene assigned.
- UDP-glucose + 1,2-Diacyl-sn-glycerol dioctadecanoyl -> UDP + Monoglucosyl-1,2 distearoylglycerol in the cytosol. stearoyl-UDP-glucosyltransferase (monoglucosyl), no gene assigned.
- UDP-glucose + Monoglucosyl-1,2 distearoylglycerol -> UDP + Diglucosyl-1,2 distearoylglycerol in the cytosol. stearoyl-UDP-glucosyltransferase (diglucosyl), no gene assigned.
- 24 CDPglycerol + Diglucosyl-1,2 distearoylglycerol -> 24 CMP + 24 H+ + Stearoyllipoteichoic acid (n=24), linked, unsubstituted in the cytosol. stearoyl-lipoteichoic acid synthesis (n=24), linked, unsubstituted (EC 2.7.8.12), no gene assigned.
- 24 UDP-glucose + Stearoyllipoteichoic acid (n=24), linked, unsubstituted <-> 24 UDP + Stearoyllipoteichoic acid (n=24), linked, glucose substituted in the cytosol. stearoyl-lipoteichoic acid synthesis (n=24), linked, glucose substituted (EC 2.4.1.52), encoded by 47715__SBML_DOTlSBML_DOT__peg_._1472 or 47715__SBML_DOTlSBML_DOT__peg_._1473 or 47715__SBML_DOTlSBML_DOT__peg_._2635 or 47715__SBML_DOTlSBML_DOT__peg_._2636 or 47715__SBML_DOTlSBML_DOT__peg_._775 or 47715__SBML_DOTlSBML_DOT__peg_._776.
- 24 ATP + 24 D-Alanine + Stearoyllipoteichoic acid (n=24), linked, unsubstituted -> 24 PPi + 24 AMP + 48 H+ + Stearoyllipoteichoic acid (n=24), linked, D-alanine substituted in the cytosol. stearoyl-lipoteichoic acid synthesis (n=24), unlinked, D-alanine substituted, encoded by 47715__SBML_DOTlSBML_DOT__peg_._2224.
- 24 UDP-N-acetylglucosamine + Stearoyllipoteichoic acid (n=24), linked, unsubstituted -> 24 UDP + Stearoyllipoteichoic acid (n=24), linked, N-acetyl-D-glucosamine in the cytosol. stearoyl-lipoteichoic acid synthesis (n=24), linked, N-acetylglucosamine substituted (EC 2.7.8.-), no gene assigned.
- S-Adenosyl-L-methionine + Tetrahydropteroyltri-L-glutamate -> S-Adenosyl-homocysteine + H+ + 5-Methyltetrahydropteroyltri-L-glutamate in the cytosol. Methyltransferase (EC 2.1.1.-), encoded by 47715__SBML_DOTlSBML_DOT__peg_._2025.
- S-Adenosyl-homocysteine + H+ + Menaquinone 7 -> S-Adenosyl-L-methionine + 2dmmq7 in the cytosol. S-adenosylmethione:2-demthylmenaquinone methyltransferase (menaquinone 7), no gene assigned.
- NADH + CO2 + PPi + H+ + 2dmmq7 -> NAD + 1-4-Dihydroxy-2-naphthoate + all-trans-Heptaprenyl diphosphate in the cytosol. 1,4-dihydroxy-2-naphthoate octaprenyltransferase, no gene assigned.
- ATP + H2CO3 + Holo-[carboxylase] <-> ADP + Phosphate + H+ + Carboxybiotin-carboxyl-carrier protein in the cytosol. biotin-carboxyl-carrier-protein:carbon-dioxide ligase (ADP-forming) (EC 6.3.4.14), encoded by 47715__SBML_DOTlSBML_DOT__peg_._47 and 47715__SBML_DOTlSBML_DOT__peg_._49.
- Acetyl-CoA + Carboxybiotin-carboxyl-carrier protein -> Malonyl-CoA + Holo-[carboxylase] in the cytosol. Acetyl-CoA:carbon-dioxide ligase (ADP-forming) (EC 6.4.1.2), encoded by 47715__SBML_DOTlSBML_DOT__peg_._50 and 47715__SBML_DOTlSBML_DOT__peg_._51.
- ADPglucose + glycogen(n-1) <-> ADP + Glycogen in the cytosol. glycogen synthase (ADPGlc) (EC 2.4.1.21), encoded by 47715__SBML_DOTlSBML_DOT__peg_._1144.
- Phosphate + Glycogen <-> Glucose-1-phosphate + glycogen(n-1) in the cytosol. 1,4-alpha-glucan-branching enzyme, encoded by 47715__SBML_DOTlSBML_DOT__peg_._1145.